Escherichia coli str. K-12 substr. MG1655 (brsynth/rpExtractSink): metacyc:spermidine biosynthesis III
Organism: Escherichia coli K-12
3 reactions and 3 genes.
The model file names no subsystems; reactions are grouped by the subsystem or pathway that their identifiers have in BiGG, VMH, KEGG or MetaCyc, so a group may be only a fragment of its pathway.

1. R94AE94E3, EC 4.1.1.50
   H(+) + S-adenosyl-L-methionine → CO2 + S-adenosyl 3-(methylthio)propylamine  (cytoplasm)
   Genes: SPED_ECOLI

2. R99B31807, EC 4.1.1.19
   H(+) + L-arginine → CO2 + agmatine  (cytoplasm)
   Genes: ADIA_ECOLI

3. RBD7AEB7B, EC 4.1.1.19
   H(+) + L-arginine → CO2 + agmatine  (periplasmic space)
   Genes: SPEA_ECOLI